One subsystem of 207340.11 (emmamglass/ProbioticsAndWomensHealth), a genome-scale metabolic model of Roseomonas mucosa: 3 reactions and 3 genes.
The model file names no subsystems; reactions are grouped by the subsystem or pathway that their identifiers have in BiGG, VMH, KEGG or MetaCyc, so a group may be only a fragment of its pathway.
The model names genes by KEGG entries, such as rmuc:FOB66_10560. These are probably homologs, not this organism's own genes.

1. Prephytoene-Diphosphate Synthase, EC 2.5.1.32, 2.5.1.99
   2 Geranylgeranyl diphosphate → PPi + H+ + Prephytoene diphosphate  (cytosol)
   Genes: rmuc:FOB66_10560 or azo:azo1883 or tti:THITH_09110

2. Prephytoene-Diphosphate Synthase, EC 2.5.1.32
   Prephytoene diphosphate ⇌ 15-cis-Phytoene + PPi + H+  (cytosol)
   Genes: rmuc:FOB66_10560 or azo:azo1883 or tti:THITH_09110

3. PSase, EC 2.5.1.32
   Prephytoene diphosphate ⇌ Phytoene + PPi + H+  (cytosol)
   Genes: rmuc:FOB66_10560 or azo:azo1883 or tti:THITH_09110

Genes: rmuc:FOB66_10560, azo:azo1883, tti:THITH_09110

Subsystem: Carotenoid biosynthesis